Path2Models BMID000000140466: Phenylalanine, tyrosine and tryptophan biosynthesis
Organism: Macaca mulatta
8 reactions and 4 genes.
The model assigns no subsystems; reactions are grouped by the KEGG pathway of their KEGG reaction, so a group may be only a fragment of its pathway. Arrows are two-way because the pipeline did not curate directions.

1. L-Phenylalanine:2-oxoglutarate aminotransferase (MNXR32168_i), EC 2.6.1.1, 2.6.1.24, 2.6.1.42, 2.6.1.5, 2.6.1.57, 2.6.1.58, 2.6.1.60, 2.6.1.7, 2.6.1.9
   2-oxoglutarate + L-phenylalanine ⇌ keto-phenylpyruvate + L-glutamate  (intracellular)
   Genes: TAT or GOT2 or IL4I1

2. L-tyrosine:2-oxoglutarate aminotransferase (MNXR32524_i), EC 2.6.1.1, 2.6.1.5, 2.6.1.57, 2.6.1.9
   2-oxoglutarate + L-tyrosine zwitterion ⇌ 3-(4-hydroxyphenyl)pyruvate + L-glutamate  (intracellular)
   Genes: TAT or GOT2 or IL4I1

3. L-Tyrosine:oxygen oxidoreductase (deaminating) (MNXR14134_i), EC 1.4.3.2
   H(+) + H2O + dioxygen + L-tyrosine zwitterion ⇌ H(+) + NH4(+) + 3-(4-hydroxyphenyl)pyruvate + hydrogen peroxide  (intracellular)
   Genes: IL4I1 or GOT2 or TAT

4. L-tyrosine:pyruvate aminotransferase (MNXR18726_i), EC 2.6.1.58
   pyruvate + L-tyrosine zwitterion ⇌ 3-(4-hydroxyphenyl)pyruvate + L-alanine zwitterion  (intracellular)
   Genes: GOT2 or TAT or IL4I1

5. L-phenylalanine:pyruvate aminotransferase (MNXR8072_i), EC 2.6.1.58
   pyruvate + L-phenylalanine ⇌ keto-phenylpyruvate + L-alanine zwitterion  (intracellular)
   Genes: GOT2 or TAT or IL4I1

6. L-Phenylalanine:oxygen oxidoreductase (deaminating) (MNXR10200_i), EC 1.4.3.2
   H2O + dioxygen + L-phenylalanine ⇌ NH4(+) + keto-phenylpyruvate + hydrogen peroxide  (intracellular)
   Genes: IL4I1 or GOT2 or TAT

7. L-phenylalanine:NAD+ oxidoreductase (deaminating) (MNXR7121_i), EC 1.4.1.20, 1.4.1.9
   H2O + NAD(+) + L-phenylalanine ⇌ H(+) + NADH(2-) + NH4(+) + keto-phenylpyruvate  (intracellular)
   Genes: GOT2 or TAT or IL4I1

8. L-Phenylalanine,tetrahydrobiopterin:oxygen oxidoreductase (4-hydroxylating) (MNXR4243_i), EC 1.14.16.1
   5,6,7,8-tetrahydrobiopterin + dioxygen + L-phenylalanine ⇌ H2O + D-erythro-7,8-dihydrobiopterin + L-tyrosine zwitterion  (intracellular)
   Genes: PAH

Genes: TAT, GOT2, IL4I1, PAH